Purine catabolism in Bacillus cereus AH676
Subsystem of AGORA2 Bacillus cereus AH676, a genome-scale metabolic model of Bacillus cereus AH676, version 2.01. It holds 16 reactions and 33 genes.

1. 5aizc decarboxylase, EC 4.1.1.21
   5-amino-1-(5-phospho-D-ribosyl)imidazole-4-carboxylate + proton -> 5-amino-1-(5-phospho-D-ribosyl)imidazole + Carbon dioxide  (cytosol)
   Genes: (BCERE0027_RS01425 and BCERE0027_RS01420) or BCERE0027_RS01425 or BCERE0027_RS01420

2. 5-Hydroxyisourate amidohydrolase
   5-Hydroxyisourate + Water <-> 5-Hydroxy-2-oxo-4-ureido-2,5-dihydro-1H-imidazole-5-carboxylate + proton  (cytosol)
   Genes: BCERE0027_RS17690 or WP_000139930.1 or WP_001108368.1

3. adenosine hydrolase, EC 3.2.2.8
   Adenosine + Water -> Adenine + D-ribose  (cytosol)
   Genes: BCERE0027_RS16355 or WP_001125051.1 or BCERE0027_RS28735 or WP_001223682.1 or BCERE0027_RS28205 or BCERE0027_RS12235 or BCERE0027_RS13220 or BCERE0027_RS11090 or BCERE0027_RS23305

4. Purine-Nucleoside Phosphorylase (Deoxyadenosine), EC 2.4.2.1
   2-deoxyadenosine + hydrogenphosphate <-> 2-Deoxy-D-ribose 1-phosphate + Adenine  (cytosol)
   Genes: (BCERE0027_RS07110 or BCERE0027_RS18910 or BCERE0027_RS23085) or (WP_000110703.1 or WP_001078446.1)

5. Purine-Nucleoside Phosphorylase (Deoxyguanosine), EC 2.4.2.1, 2.4.2.4
   Deoxyguanosine + hydrogenphosphate <-> 2-Deoxy-D-ribose 1-phosphate + Guanine  (cytosol)
   Genes: (BCERE0027_RS18910 or BCERE0027_RS07110 or BCERE0027_RS23085) or (WP_001078446.1 or WP_000110703.1)

6. Purine-Nucleoside Phosphorylase (Deoxyinosine), EC 2.4.2.1, 2.4.2.4
   Deoxyinosine + hydrogenphosphate <-> 2-Deoxy-D-ribose 1-phosphate + Hypoxanthine  (cytosol)
   Genes: (BCERE0027_RS23085 or BCERE0027_RS07110 or BCERE0027_RS18910) or (WP_000110703.1 or WP_001078446.1)

7. Purine-Nucleoside Phosphorylase (Inosine), EC 2.4.2.1, 2.4.2.15
   Inosine + hydrogenphosphate <-> Hypoxanthine + alpha-D-Ribose 1-phosphate  (cytosol)
   Genes: (BCERE0027_RS18910 or BCERE0027_RS07110 or BCERE0027_RS23085) or (WP_001078446.1 or WP_000110703.1) or WP_001092224.1

8. Purine nucleoside:orthophosphate ribosyltransferase
   Nebularine + hydrogenphosphate <-> Purine + alpha-D-Ribose 1-phosphate  (cytosol)
   Genes: WP_001078446.1 or WP_000110703.1

9. Purine-Nucleoside Phosphorylase (Guanosine), EC 2.4.2.1, 2.4.2.15
   Guanosine + hydrogenphosphate <-> Guanine + alpha-D-Ribose 1-phosphate  (cytosol)
   Genes: (BCERE0027_RS23085 or BCERE0027_RS18910 or BCERE0027_RS07110) or (WP_000110703.1 or WP_001078446.1) or WP_001092224.1

10. Urate-3-ribonucleoside:orthophosphate D-ribosyltransferase
   hydrogenphosphate + Urate-3-ribonucleoside <-> alpha-D-Ribose 1-phosphate + Urate  (cytosol)
   Genes: WP_033686869.1 or WP_001243072.1 or BCERE0027_RS08965 or BCERE0027_RS18915

11. Allantoate amidinohydrolase, EC 3.5.3.4
   allantoate + Water <-> (-)-Ureidoglycolate + Urea  (cytosol)
   Genes: WP_000399851.1

12. Ureidoglycine aminohydrolase, EC 3.5.3.26
   Water + Ureidoglycine <-> Ammonium + (-)-Ureidoglycolate  (cytosol)
   Genes: BCERE0027_RS15990 or WP_033687055.1 or WP_001244204.1

13. 5-Nucleotidase (IMP), EC 3.1.3.5, 3.1.3.99
   Water + IMP -> Inosine + hydrogenphosphate  (cytosol)
   Genes: BCERE0027_RS18840 or BCERE0027_RS14605

14. 5-Ureido-4-imidazole carboxylate hydrolase
   5-Ureido-4-imidazole carboxylate + Water + 2 proton <-> 4-Amino-5-imidazolecarboxylic acid + Carbon dioxide + Ammonium  (cytosol)
   Genes: WP_001244204.1 or WP_033687055.1 or BCERE0027_RS15990

15. xanthine phosphoribosyltransferase, EC 2.4.2.22, 2.4.2.8
   5-Phospho-alpha-D-ribose 1-diphosphate + Xanthine -> Diphosphate + Xanthosine 5-phosphate  (cytosol)
   Genes: BCERE0027_RS00230 or BCERE0027_RS22620

16. Xanthine:Oxygen Oxidoreductase, EC 1.17.3.2
   Water + O2 + Xanthine -> Hydrogen peroxide + Urate  (cytosol)
   Genes: WP_000940069.1

Genes: BCERE0027_RS01425, BCERE0027_RS01420, BCERE0027_RS17690, WP_000139930.1, WP_001108368.1, BCERE0027_RS16355, WP_001125051.1, BCERE0027_RS28735, WP_001223682.1, BCERE0027_RS28205, BCERE0027_RS12235, BCERE0027_RS13220, BCERE0027_RS11090, BCERE0027_RS23305, WP_000399851.1, BCERE0027_RS18840, BCERE0027_RS14605, WP_001078446.1, WP_000110703.1, BCERE0027_RS07110, BCERE0027_RS18910, BCERE0027_RS23085, WP_001092224.1, WP_001244204.1, WP_033687055.1, BCERE0027_RS15990, WP_033686869.1, WP_001243072.1, BCERE0027_RS08965, BCERE0027_RS18915, BCERE0027_RS00230, BCERE0027_RS22620, WP_000940069.1